A KEGG organism pathway
Organism: Actinoplanes sp. SE50/110 (Prokaryotes > Bacteria > Actinomycetota > Actinoplanes)
Derived from the reference map by orthology, which does not show that the pathway is active here.

[Reactions]
  Cholesterol => Cholest-4-en-3-one. Cholesterol + Oxygen <=> Cholest-4-en-3-one + Hydrogen peroxide (R01459, EC 1.1.3.6). Catalysed by cholesterol oxidase: choD (ACPL_5525), choD (ACPL_7034).
  (2E)-3-[(3aS,4S,5R,7aS)-5-Hydroxy-7a-methyl-1-oxooctahydro-1H-inden-4-yl]prop-2-enoyl-CoA => 3-[(3aS,4S,5R,7aS)-5-Hydroxy-7a-methyl-1-oxooctahydro-1H-inden-4-yl]-3-hydroxypropanoyl-CoA. (2E)-3-[(3aS,4S,5R,7aS)-5-Hydroxy-7a-methyl-1-oxooctahydro-1H-inden-4-yl]prop-2-enoyl-CoA + H2O <=> 3-[(3aS,4S,5R,7aS)-5-Hydroxy-7a-methyl-1-oxooctahydro-1H-inden-4-yl]-3-hydroxypropanoyl-CoA (R13477, EC 4.2.1.-). Catalysed by enoyl-CoA hydratase: ACPL_5530.
  3-[(3aS,4S,5R,7aS)-5-Hydroxy-7a-methyl-1-oxooctahydro-1H-inden-4-yl]-3-oxopropanoyl-CoA => Acetyl-CoA + (3aS,4S,5R,7aS)-5-Hydroxy-7a-methyl-1-oxooctahydro-1H-indene-4-carboxyl-CoA. 3-[(3aS,4S,5R,7aS)-5-Hydroxy-7a-methyl-1-oxooctahydro-1H-inden-4-yl]-3-oxopropanoyl-CoA + CoA <=> (3aS,4S,5R,7aS)-5-Hydroxy-7a-methyl-1-oxooctahydro-1H-indene-4-carboxyl-CoA + Acetyl-CoA (R13479, EC 2.3.1.16). Catalysed by acetyl-CoA acyltransferase: ACPL_4285, ACPL_7090.
  9-Carboxy-6-methyl-3,7-dioxononanoyl-CoA => Acetyl-CoA + 7-Carboxy-4-methyl-5-oxoheptanoyl-CoA. 9-Carboxy-6-methyl-3,7-dioxononanoyl-CoA + CoA <=> 7-Carboxy-4-methyl-5-oxoheptanoyl-CoA + Acetyl-CoA (R13483, EC 2.3.1.16). Catalysed by acetyl-CoA acyltransferase: ACPL_4285, ACPL_7090.
  (25R)-3-Oxocholest-4-en-26-oyl-CoA <=> (25S)-3-Oxocholest-4-en-26-oyl-CoA (R13462, EC 5.1.99.4). Catalysed by alpha-methylacyl-CoA racemase: mcr (ACPL_2499).
  3,24-Dioxocholest-4-en-26-oyl-CoA => Propanoyl-CoA + 3-Oxochol-4-en-24-oyl-CoA. 3,24-Dioxocholest-4-en-26-oyl-CoA + CoA <=> 3-Oxochol-4-en-24-oyl-CoA + Propanoyl-CoA (R13467, EC 2.3.1.16). Catalysed by acetyl-CoA acyltransferase: ACPL_4285, ACPL_7090.
  3,22-Dioxochol-4-en-24-oyl-CoA => Acetyl-CoA + 3-Oxopregnene-20-carboxyl-CoA. 3,22-Dioxochol-4-en-24-oyl-CoA + CoA <=> 3-Oxopregnene-20-carboxyl-CoA + Acetyl-CoA (R13471, EC 2.3.1.16). Catalysed by acetyl-CoA acyltransferase: ACPL_4285, ACPL_7090.

This pathway is Steroid degradation - Actinoplanes sp. SE50/110.
KEGG pathway ase00984
Class: Metabolism > Xenobiotics biodegradation and metabolism
